The Consensus Genome-Scale Metabolic Model of Yeast (hongzhonglu/digital_cell_course): Butanoate metabolism
Organism: Saccharomyces cerevisiae S288C
6 reactions and 5 genes.

1. (R,R)-butanediol dehydrogenase (r_0003), EC 1.1.1.4
   (R,R)-2,3-butanediol + NAD <-> (R)-acetoin + H+ + NADH  (cytoplasm)
   Genes: BDH1 [YAL060W]

2. acetaldehyde condensation (r_0095), EC 4.1.1.-, 4.1.1.1, 4.1.1.43, 4.1.1.74
   2 acetaldehyde -> (R)-acetoin  (cytoplasm)
   Genes: PDC6 [YGR087C] or PDC1 [YLR044C] or PDC5 [YLR134W]
   Evidence: PMID 12902239

3. (R)-Acetoin:NAD+ oxidoreductase (r_4153), EC 1.1.1.303
   H+ + NADH + diacetyl -> (R)-acetoin + NAD  (cytoplasm)
   Genes: BDH2 [YAL061W]
   Note: added after new annotation (PR #142) | rxnDirection curated (PR #227)

4. Probable diacetyl reductase [(R)-acetoin forming] 2 (EC 1.1.1.303) (r_4154)
   NAD [nucleus] + (R)-acetoin [nucleus] <-> H+ [cytoplasm] + diacetyl [nucleus] + NADH [nucleus]
   Genes: BDH2 [YAL061W]
   Note: added after new annotation (PR #142)

5. Acetoacetate:CoA ligase (AMP-forming) (r_4396), EC 6.2.1.16
   ATP + CoA + acetoacetate -> acetoacetyl-CoA + AMP + diphosphate  (cytoplasm)
   Note: added after the Biolog update (PR #149); rhea:16117;acetoacetate_C Source

6. meso-2,3-butanediol dehydrogenase (r_4763), EC 1.1.1.-
   NAD + meso-2,3-butanediol <-> H+ + NADH + acetoin  (cytoplasm)
   Genes: BDH2 [YAL061W] or BDH1 [YAL060W]
   Note: New rxns from databases curation (PR #304)